Triacylglycerol metabolism TG(14:0/14:1(9Z)/14:1(9Z)) (PW007630)

Organism: Saccharomyces cerevisiae S288C
Source: YMDB

Reactions of these enzymes among the pathway's metabolites:
1. DG(14:0/14:1(9Z)/0:0) + Cytidine triphosphate => PA(14:0/14:1(9Z)) + Hydrogen Ion + CDP; enzyme: CTP-dependent diacylglycerol kinase 1 (DGK1)
2. PA(14:0/14:1(9Z)) + Water => DG(14:0/14:1(9Z)/0:0) + Phosphate; enzyme: Phosphatidic acid phosphohydrolase 1 (PAH1)
3. DG(14:0/14:1(9Z)/0:0) + water => hydron + Palmitic acid + MG(14:1(9Z)/0:0/0:0); enzyme: Lipase 3 (TGL3)
4. MG(14:1(9Z)/0:0/0:0) + water => Palmitic acid + hydron + Glycerol; enzyme: Monoglyceride lipase (YJU3)

Proteins:
Diacylglycerol O-acyltransferase 1 (DGA1, YOR245C, Q08650); Probable 1-acyl-sn-glycerol-3-phosphate acyltransferase (SLC1, YDL052C, P33333); Glycerol-3-phosphate O-acyltransferase 1 (GPT1, YBL011W, P32784); Glycerol-3-phosphate O-acyltransferase 2 (GPT2, YKR067W, P36148); Lysophospholipid acyltransferase (ALE1, YOR175C, Q08548); CTP-dependent diacylglycerol kinase 1 (DGK1, YOR311C, Q12382); Sterol esterase TGL1 (TGL1, YKL140W, P34163); Lipase 2 (TGL2, YDR058C, P54857); Lipase 3 (TGL3, YMR313C, P40308); Lipase 5 (TGL5, YOR081C, Q12043); Lipase 4 (TGL4, YKR089C, P36165); Monoglyceride lipase (YJU3, YKL094W, P28321); Phosphatidic acid phosphohydrolase 1 (PAH1, YMR165C, P32567); Lysophosphatidic acid:oleoyl-CoA acyltransferase 1 (LOA1, YPR139C, Q06508)

Metabolites:
Coenzyme A; CDP; Palmitic acid; Glycerol 3-phosphate; Cytidine triphosphate; Glycerol; cerotic acid; hydron; water; phosphate; PA(16:0/16:1(9Z)); DG(14:0/14:1(9Z)/0:0); LPA(14:0/0:0); PA(14:0/14:1(9Z)); TG(14:0/14:1(9Z)/14:1(9Z)); MG(14:1(9Z)/0:0/0:0)